One subsystem of 1262934.0 (lanl/friendlyNets), a genome-scale metabolic model of Prevotella sp. CAG:732: 18 reactions and 16 genes.
The model file names no subsystems; reactions are grouped by the subsystem or pathway that their identifiers have in BiGG, VMH, KEGG or MetaCyc, so a group may be only a fragment of its pathway.

- Shikimate + ATP → 3-phosphoshikimate + ADP + H+ in the cytosol. ATP:shikimate 3-phosphotransferase (EC 2.7.1.71), encoded by CDD20504.1.
- Phosphoenolpyruvate + 3-phosphoshikimate ⇌ Phosphate + 5-O--1-Carboxyvinyl-3-phosphoshikimate in the cytosol. Phosphoenolpyruvate:3-phosphoshikimate 5-O-(1-carboxyvinyl)-transferase (EC 2.5.1.19), encoded by CDD19508.1.
- 5-O--1-Carboxyvinyl-3-phosphoshikimate → Phosphate + Chorismate in the cytosol. 5-O-(1-Carboxyvinyl)-3-phosphoshikimate phosphate-lyase (chorismate-forming) (EC 4.2.3.5), encoded by CDD21037.1.
- Chorismate + L-Glutamine → Anthranilate + Pyruvate + L-Glutamate + H+ in the cytosol. Chorismate pyruvate-lyase (amino-accepting) (EC 4.1.3.27), encoded by CDD18267.1 and CDD18266.1.
- Anthranilate + PRPP → PPi + H+ + N-5-phosphoribosyl-anthranilate in the cytosol. N-(5-Phospho-D-ribosyl)anthranilate:pyrophosphate phosphoribosyl-transferase (EC 2.4.2.18), encoded by CDD18273.1.
- N-5-phosphoribosyl-anthranilate ⇌ 1-(2-carboxyphenylamino)-1-deoxyribulose 5-phosphate in the cytosol. N-(5-Phospho-beta-D-ribosyl)anthranilate ketol-isomerase (EC 5.3.1.24), encoded by CDD18270.1.
- H+ + 1-(2-carboxyphenylamino)-1-deoxyribulose 5-phosphate → H2O + CO2 + Indoleglycerol phosphate in the cytosol. 1-(2-Carboxyphenylamino)-1-deoxy-D-ribulose-5-phosphate carboxy-lyase(cyclizing) (EC 4.1.1.48), encoded by CDD18271.1.
- Indoleglycerol phosphate ⇌ Glyceraldehyde3-phosphate + indol in the cytosol. (1S,2R)-1-C-(indol-3-yl)glycerol 3-phosphate D-glyceraldehyde-3-phosphate-lyase (EC 4.1.2.8, 4.2.1.20), encoded by CDD18268.1 and CDD18269.1.
- L-Serine + indol → L-Tryptophan + H2O in the cytosol. L-serine hydro-lyase (adding indole; L-tryptophan-forming) (EC 4.2.1.122, 4.2.1.20), encoded by CDD18268.1 and CDD18269.1.
- Chorismate → Prephenate in the cytosol. Chorismate pyruvatemutase (EC 5.4.99.5), encoded by CDD21010.1 or CDD21008.1.
- Prephenate + NAD → p-hydroxyphenylpyruvate + NADH + CO2 in the cytosol. Prephenate:NAD+ oxidoreductase(decarboxylating) (EC 1.3.1.12), encoded by CDD21011.1 or CDD19508.1.
- NADP + Prephenate → NADPH + CO2 + p-hydroxyphenylpyruvate in the cytosol. Prephenate:NADP+ oxidoreductase(decarboxylating) (EC 1.3.1.13), encoded by CDD21011.1.
- H+ + Prephenate → Phenylpyruvate + H2O + CO2 in the cytosol. prephenate hydro-lyase (decarboxylating; phenylpyruvate-forming) (EC 4.2.1.51, 4.2.1.91), encoded by CDD21010.1 or CDD21008.1.
- NH3 + Chorismate → H2O + Pyruvate + H+ + Anthranilate in the cytosol. chorismate pyruvate-lyase (amino-accepting; anthranilate-forming) (EC 4.1.3.27), encoded by CDD18267.1 and CDD18266.1.
- NADP + Shikimate ⇌ 3-Dehydroshikimate + NADPH + H+ in the cytosol. Shikimate:NADP+ 3-oxidoreductase (EC 1.1.1.25, 1.1.1.282), encoded by CDD17258.1.
- H2O + Phosphoenolpyruvate + D-Erythrose4-phosphate → Phosphate + DAHP in the cytosol. Phosphoenolpyruvate:D-erythrose-4-phosphate C-(1-carboxyvinyl)transferase (phosphate hydrolysing, 2-carboxy-2-oxoethyl-forming) (EC 2.5.1.54, 4.1.2.15), encoded by CDD21010.1.
- DAHP → 5-Dehydroquinate + Phosphate in the cytosol. 2-Dehydro-3-deoxy-D-arabino-heptonate 7-phosphate phosphate-lyase (cyclyzing) (EC 4.2.3.4), encoded by CDD20257.1.
- 5-Dehydroquinate → H2O + 3-Dehydroshikimate in the cytosol. 3-Dehydroquinate hydro-lyase (EC 4.2.1.10), encoded by CDD17873.1.

Genes: CDD18268.1, CDD18269.1, CDD20504.1, CDD21011.1, CDD19508.1, CDD20257.1, CDD18267.1, CDD18266.1, CDD21010.1, CDD21008.1, CDD17258.1, CDD21037.1, CDD18270.1, CDD18273.1, CDD17873.1, CDD18271.1

Subsystem: Phenylalanine, tyrosine and tryptophan biosynthesis